Transport, periplasmatic in Yersinia pseudotuberculosis B 6863 (part 2 of 2)
Subsystem of AGORA2 Yersinia pseudotuberculosis B 6863, a genome-scale metabolic model of Yersinia pseudotuberculosis B 6863, version 2.01. It holds 354 reactions.

- Glycine [extracellular space] ⇌ Glycine [periplasm]. Glycine diffusion extracellular to periplasm, no gene assigned.
- Glycine [periplasm] + proton [periplasm] ⇌ Glycine [cytosol] + proton [cytosol]. Glycine Reversible Transport via Proton Symport, periplasmatic, no gene assigned.
- Water [extracellular space] ⇌ Water [periplasm]. Water diffusion extracellular to periplasm, no gene assigned.
- Water [periplasm] ⇌ Water [cytosol]. H2O Transport via Diffusion, periplasmatic, no gene assigned.
- Hexadecanoate (n-C16:0) [extracellular space] ⇌ Hexadecanoate (n-C16:0) [periplasm]. Hexadecanoate (n-C16:0) diffusion extracellular to periplasm, no gene assigned.
- proton [periplasm] + Hexadecanoate (n-C16:0) [periplasm] → proton [cytosol] + Hexadecanoate (n-C16:0) [cytosol]. Hexadecanoate transport via proton symport, periplasmatic, no gene assigned.
- hexanesulfonate [extracellular space] ⇌ hexanesulfonate [periplasm]. hexanesulfonate diffusion extracellular to periplasm, no gene assigned.
- ATP [cytosol] + Water [cytosol] + hexanesulfonate [periplasm] → ADP [cytosol] + proton [cytosol] + hexanesulfonate [cytosol] + hydrogenphosphate [cytosol]. hexanesulfonate transport via ABC system, periplasmatic, no gene assigned.
- ATP [cytosol] + Water [cytosol] + Hg2+ [cytosol] → ADP [cytosol] + proton [cytosol] + Hg2+ [periplasm] + hydrogenphosphate [cytosol]. Mercury (Hg+2) ABC transporter, periplasmatic, no gene assigned.
- Hg2+ [extracellular space] ⇌ Hg2+ [periplasm]. Hg2+ diffusion extracellular to periplasm, no gene assigned.
- L-histidine [extracellular space] ⇌ L-histidine [periplasm]. L-histidine diffusion extracellular to periplasm, no gene assigned.
- L-histidine [cytosol] ⇌ L-histidine [periplasm]. Transport of L-Histidine by Y+ Transporter, periplasmatic, no gene assigned.
- ATP [cytosol] + Water [cytosol] + L-histidine [periplasm] → ADP [cytosol] + proton [cytosol] + L-histidine [cytosol] + hydrogenphosphate [cytosol]. L-histidine transport via ABC system, periplasmatic (EC 3.6.3.21), no gene assigned.
- Hypoxanthine [extracellular space] ⇌ Hypoxanthine [periplasm]. Hypoxanthine diffusion extracellular to periplasm, no gene assigned.
- Hypoxanthine [periplasm] ⇌ Hypoxanthine [cytosol]. Hypoxanthine Transport, periplasmatic, no gene assigned.
- proton [extracellular space] ⇌ proton [periplasm]. proton diffusion extracellular to periplasm, no gene assigned.
- L-isoleucine [extracellular space] ⇌ L-isoleucine [periplasm]. L-isoleucine diffusion extracellular to periplasm, no gene assigned.
- ATP [cytosol] + Water [cytosol] + L-isoleucine [periplasm] → ADP [cytosol] + proton [cytosol] + L-isoleucine [cytosol] + hydrogenphosphate [cytosol]. L-isoleucine transport via ABC system, periplasmatic, no gene assigned.
- proton [periplasm] + L-isoleucine [periplasm] ⇌ proton [cytosol] + L-isoleucine [cytosol]. L-isoleucine reversible transport via proton symport, periplasmatic, no gene assigned.
- L-isoleucine [periplasm] + Sodium [periplasm] → L-isoleucine [cytosol] + Sodium [cytosol]. Transport of L-Isoleucine  via Sodium Symport, periplasmatic, no gene assigned.
- Isethionic acid [extracellular space] ⇌ Isethionic acid [periplasm]. Isethionic acid diffusion extracellular to periplasm, no gene assigned.
- ATP [cytosol] + Water [cytosol] + Isethionic acid [periplasm] → ADP [cytosol] + proton [cytosol] + Isethionic acid [cytosol] + hydrogenphosphate [cytosol]. isethionate transport via ABC system, periplasmatic, no gene assigned.
- Lactulose [extracellular space] ⇌ Lactulose [periplasm]. Lactulose diffusion extracellular to periplasm, no gene assigned.
- proton [periplasm] + Lactulose [periplasm] ⇌ proton [cytosol] + Lactulose [cytosol]. Lactulose transport via proton symport, periplasmatic, no gene assigned.
- D-lactate [extracellular space] ⇌ D-lactate [periplasm]. D-lactate diffusion extracellular to periplasm, no gene assigned.
- proton [periplasm] + D-lactate [periplasm] ⇌ proton [cytosol] + D-lactate [cytosol]. D-Lactate Transport via Proton Symport, periplasmatic, no gene assigned.
- L-cysteate(1-) [extracellular space] ⇌ L-cysteate(1-) [periplasm]. L-cysteate(1-) diffusion extracellular to periplasm, no gene assigned.
- L-cysteate(1-) [periplasm] + ATP [cytosol] + Water [cytosol] → L-cysteate(1-) [cytosol] + ADP [cytosol] + proton [cytosol] + hydrogenphosphate [cytosol]. L-cysteate transport via ABC system, periplasmatic, no gene assigned.
- L-leucine [extracellular space] ⇌ L-leucine [periplasm]. L-leucine diffusion extracellular to periplasm, no gene assigned.
- ATP [cytosol] + Water [cytosol] + L-leucine [periplasm] → ADP [cytosol] + proton [cytosol] + L-leucine [cytosol] + hydrogenphosphate [cytosol]. L-leucine transport via ABC system, periplasmatic, no gene assigned.
- proton [periplasm] + L-leucine [periplasm] ⇌ proton [cytosol] + L-leucine [cytosol]. L-leucine reversible transport via proton symport, periplasmatic, no gene assigned.
- L-leucine [periplasm] + Sodium [periplasm] → L-leucine [cytosol] + Sodium [cytosol]. Transport of L-Leucine via Sodium Symport, periplasmatic, no gene assigned.
- L-lysine [extracellular space] ⇌ L-lysine [periplasm]. L-lysine diffusion extracellular to periplasm, no gene assigned.
- proton [periplasm] + L-lysine [cytosol] → proton [cytosol] + L-lysine [periplasm]. L-lysine transport out via proton antiport (cytoplasm to extracellular), periplasmatic, no gene assigned.
- Glycodeoxycholic Acid [extracellular space] ⇌ Glycodeoxycholic Acid [periplasm]. Glycodeoxycholic Acid diffusion extracellular to periplasm, no gene assigned.
- Maltohexaose [extracellular space] ⇌ Maltohexaose [periplasm]. Maltohexaose diffusion extracellular to periplasm, no gene assigned.
- ATP [cytosol] + Water [cytosol] + Maltohexaose [periplasm] → ADP [cytosol] + proton [cytosol] + Maltohexaose [cytosol] + hydrogenphosphate [cytosol]. maltohexaose transport via ABC system, periplasmatic, no gene assigned.
- maltotriose [extracellular space] ⇌ maltotriose [periplasm]. maltotriose diffusion extracellular to periplasm, no gene assigned.
- ATP [cytosol] + Water [cytosol] + maltotriose [periplasm] → ADP [cytosol] + proton [cytosol] + maltotriose [cytosol] + hydrogenphosphate [cytosol]. Maltotriose transport via ABC system, periplasmatic (EC 3.6.3), no gene assigned.
- Maltose [extracellular space] ⇌ Maltose [periplasm]. Maltose diffusion extracellular to periplasm, no gene assigned.
- ATP [cytosol] + Water [cytosol] + Maltose [periplasm] → ADP [cytosol] + proton [cytosol] + Maltose [cytosol] + hydrogenphosphate [cytosol]. maltose transport via ABC system, periplasmatic (EC 3.6.3.19), no gene assigned.
- Maltose [periplasm] + Phosphoenolpyruvate [cytosol] → Maltose 6-phosphate [cytosol] + Pyruvate [cytosol]. maltose transport via PEP:Pyr PTS, periplasmatic, no gene assigned.
- L-malate [extracellular space] ⇌ L-malate [periplasm]. (S)-malate(2-) diffusion extracellular to periplasm, no gene assigned.
- 2 proton [periplasm] + L-malate [periplasm] → 2 proton [cytosol] + L-malate [cytosol]. Malate transport via proton symport (2 H), periplasmatic, no gene assigned.
- D-Mannose [extracellular space] ⇌ D-Mannose [periplasm]. D-Mannose diffusion extracellular to periplasm, no gene assigned.
- ATP [cytosol] + Water [cytosol] + D-Mannose [periplasm] → ADP [cytosol] + proton [cytosol] + D-Mannose [cytosol] + hydrogenphosphate [cytosol]. mannose transport via ABC transporter, periplasmatic, no gene assigned.
- D-Mannose [periplasm] + Phosphoenolpyruvate [cytosol] → D-Mannose 6-phosphate [cytosol] + Pyruvate [cytosol]. D-mannose transport via PEP:Pyr PTS, periplasmatic, no gene assigned.
- Melibiose [extracellular space] ⇌ Melibiose [periplasm]. Melibiose diffusion extracellular to periplasm, no gene assigned.
- ATP [cytosol] + Water [cytosol] + Melibiose [periplasm] → ADP [cytosol] + proton [cytosol] + Melibiose [cytosol] + hydrogenphosphate [cytosol]. melibiose transport via ABC system (import), periplasmatic, no gene assigned.
- methanol [extracellular space] ⇌ methanol [periplasm]. methanol diffusion extracellular to periplasm, no gene assigned.
- methanol [periplasm] ⇌ methanol [cytosol]. Methanol Diffusion, periplasmatic, no gene assigned.
- L-methionyl-L-alanine [extracellular space] ⇌ L-methionyl-L-alanine [periplasm]. L-methionyl-L-alanine diffusion extracellular to periplasm, no gene assigned.
- ATP [cytosol] + Water [cytosol] + L-methionyl-L-alanine [periplasm] → ADP [cytosol] + proton [cytosol] + L-methionyl-L-alanine [cytosol] + hydrogenphosphate [cytosol]. L-methionyl-L-alanine transport via ABC system, periplasmatic, no gene assigned.
- L-methionine-R-sulfoxide [extracellular space] ⇌ L-methionine-R-sulfoxide [periplasm]. L-methionine-R-sulfoxide diffusion extracellular to periplasm, no gene assigned.
- ATP [cytosol] + Water [cytosol] + L-methionine-R-sulfoxide [periplasm] → ADP [cytosol] + proton [cytosol] + L-methionine-R-sulfoxide [cytosol] + hydrogenphosphate [cytosol]. L-methionine R-oxide transport via ABC system, periplasmatic, no gene assigned.
- L-Methionine Sulfoxide [extracellular space] ⇌ L-Methionine Sulfoxide [periplasm]. L-Methionine Sulfoxide diffusion extracellular to periplasm, no gene assigned.
- ATP [cytosol] + Water [cytosol] + L-Methionine Sulfoxide [periplasm] → ADP [cytosol] + proton [cytosol] + L-Methionine Sulfoxide [cytosol] + hydrogenphosphate [cytosol]. L-methionine S-oxide transport via ABC system, periplasmatic, no gene assigned.
- D-Methionine [extracellular space] ⇌ D-Methionine [periplasm]. D-Methionine diffusion extracellular to periplasm, no gene assigned.
- ATP [cytosol] + Water [cytosol] + D-Methionine [periplasm] → ADP [cytosol] + proton [cytosol] + D-Methionine [cytosol] + hydrogenphosphate [cytosol]. D-methionine transport via ABC system, periplasmatic, no gene assigned.
- L-methionine [extracellular space] ⇌ L-methionine [periplasm]. L-methionine diffusion extracellular to periplasm, no gene assigned.
- ATP [cytosol] + Water [cytosol] + L-methionine [periplasm] → ADP [cytosol] + proton [cytosol] + L-methionine [cytosol] + hydrogenphosphate [cytosol]. L-methionine transport via ABC system, periplasmatic, no gene assigned.
- magnesium [extracellular space] ⇌ magnesium [periplasm]. magnesium diffusion extracellular to periplasm, no gene assigned.
- ATP [cytosol] + Water [cytosol] + magnesium [periplasm] → ADP [cytosol] + proton [cytosol] + magnesium [cytosol] + hydrogenphosphate [cytosol]. magnesium transport via ABC system, periplasmatic, no gene assigned.
- magnesium [cytosol] ⇌ magnesium [periplasm]. magnesium transport in/out via permease (no H+), periplasmatic, no gene assigned.
- Menaquinone 8 [cytosol] ⇌ Menaquinone 8 [periplasm]. Menaquinone Secretion/ Uptake (Menaquinone 8), periplasmatic, no gene assigned.
- Menaquinone 8 [extracellular space] ⇌ Menaquinone 8 [periplasm]. Menaquinone 8 diffusion extracellular to periplasm, no gene assigned.
- Mn2+ [extracellular space] ⇌ Mn2+ [periplasm]. Mn2+ diffusion extracellular to periplasm, no gene assigned.
- ATP [cytosol] + Water [cytosol] + Mn2+ [periplasm] → ADP [cytosol] + proton [cytosol] + Mn2+ [cytosol] + hydrogenphosphate [cytosol]. manganese transport via ABC system, periplasmatic, no gene assigned.
- proton [periplasm] + Mn2+ [periplasm] → proton [cytosol] + Mn2+ [cytosol]. manganese transport in via proton symport, periplasmatic, no gene assigned.
- D-Mannitol [extracellular space] ⇌ D-Mannitol [periplasm]. D-Mannitol diffusion extracellular to periplasm, no gene assigned.
- D-Mannitol [periplasm] + Phosphoenolpyruvate [cytosol] → D-Mannitol 1-phosphate [cytosol] + Pyruvate [cytosol]. mannitol transport via PEP:Pyr PTS, periplasmatic, no gene assigned.
- 3-(n-Morpholino)Propanesulfonic Acid [extracellular space] ⇌ 3-(n-Morpholino)Propanesulfonic Acid [periplasm]. 3-(n-Morpholino)Propanesulfonic Acid diffusion extracellular to periplasm, no gene assigned.
- ATP [cytosol] + Water [cytosol] + 3-(n-Morpholino)Propanesulfonic Acid [periplasm] → ADP [cytosol] + proton [cytosol] + 3-(n-Morpholino)Propanesulfonic Acid [cytosol] + hydrogenphosphate [cytosol]. MOPS transport via ABC system, periplasmatic, no gene assigned.
- methanesulfonate [extracellular space] ⇌ methanesulfonate [periplasm]. methanesulfonate diffusion extracellular to periplasm, no gene assigned.
- ATP [cytosol] + Water [cytosol] + methanesulfonate [periplasm] → ADP [cytosol] + proton [cytosol] + methanesulfonate [cytosol] + hydrogenphosphate [cytosol]. methanesulfonate transport via ABC system (periplasm), periplasmatic, no gene assigned.
- Sodium [extracellular space] ⇌ Sodium [periplasm]. Sodium diffusion extracellular to periplasm, no gene assigned.
- proton [periplasm] + Sodium [cytosol] ⇌ proton [cytosol] + Sodium [periplasm]. Sodium Proton Antiporter (H:Na Is 1:1), periplasmatic, no gene assigned.
- Ammonium [periplasm] ⇌ Ammonium [cytosol]. Transport of Ammonium ion, periplasmatic, no gene assigned.
- Ammonium [extracellular space] ⇌ Ammonium [periplasm]. Ammonium diffusion extracellular to periplasm, no gene assigned.
- nickel [extracellular space] ⇌ nickel [periplasm]. nickel diffusion extracellular to periplasm, no gene assigned.
- ATP [cytosol] + Water [cytosol] + nickel [periplasm] → ADP [cytosol] + proton [cytosol] + nickel [cytosol] + hydrogenphosphate [cytosol]. nickel transport via ABC system, periplasmatic, no gene assigned.
- NMN [extracellular space] ⇌ NMN [periplasm]. NMN diffusion extracellular to periplasm, no gene assigned.
- NMN [periplasm] → NMN [cytosol]. NMN permease, periplasmatic, no gene assigned.
- Nitrite [extracellular space] ⇌ Nitrite [periplasm]. Nitrite diffusion extracellular to periplasm, no gene assigned.
- proton [periplasm] + Nitrite [periplasm] ⇌ proton [cytosol] + Nitrite [cytosol]. nitrite transport in via proton symport, reversible, periplasmatic, no gene assigned.
- Nitrate [extracellular space] ⇌ Nitrate [periplasm]. Nitrate diffusion extracellular to periplasm, no gene assigned.
- proton [periplasm] + Nitrate [periplasm] → proton [cytosol] + Nitrate [cytosol]. nitrate transport in via proton symport, periplasmatic, no gene assigned.
- O2 [periplasm] → O2 [cytosol]. O2 transport in via diffusion, periplasmatic, no gene assigned.
- O2 [extracellular space] ⇌ O2 [periplasm]. O2 diffusion extracellular to periplasm, no gene assigned.
- octadecanoate (n-C18:0) [extracellular space] ⇌ octadecanoate (n-C18:0) [periplasm]. octadecanoate (n-C18:0) diffusion extracellular to periplasm, no gene assigned.
- proton [periplasm] + octadecanoate (n-C18:0) [periplasm] → proton [cytosol] + octadecanoate (n-C18:0) [cytosol]. Octadecanoate transport via proton symport, periplasmatic, no gene assigned.
- oxalate(2-) [cytosol] → oxalate(2-) [periplasm]. Oxalate secretion by diffusion, periplasmatic, no gene assigned.
- oxalate(2-) [extracellular space] ⇌ oxalate(2-) [periplasm]. oxalate(2-) diffusion extracellular to periplasm, no gene assigned.
- Lead [extracellular space] ⇌ Lead [periplasm]. Lead diffusion extracellular to periplasm, no gene assigned.
- ATP [cytosol] + Water [cytosol] + Lead [cytosol] → ADP [cytosol] + proton [cytosol] + Lead [periplasm] + hydrogenphosphate [cytosol]. Lead (Pb+2) ABC transporter, periplasmatic, no gene assigned.
- p-Cresol [extracellular space] ⇌ p-Cresol [periplasm]. p-Cresol diffusion extracellular to periplasm, no gene assigned.
- proton [periplasm] + p-Cresol [periplasm] ⇌ proton [cytosol] + p-Cresol [cytosol]. p-cresol transport via proton symport, periplasmatic, no gene assigned.
- Protoheme [extracellular space] ⇌ Protoheme [periplasm]. Protoheme diffusion extracellular to periplasm, no gene assigned.
- ATP [cytosol] + Water [cytosol] + Protoheme [periplasm] → ADP [cytosol] + proton [cytosol] + Protoheme [cytosol] + hydrogenphosphate [cytosol]. Heme transport via ABC system, periplasmatic, no gene assigned.
- L-phenylalanine [extracellular space] ⇌ L-phenylalanine [periplasm]. L-phenylalanine diffusion extracellular to periplasm, no gene assigned.
- proton [periplasm] + L-phenylalanine [periplasm] ⇌ proton [cytosol] + L-phenylalanine [cytosol]. L-phenylalanine reversible transport via proton symport, periplasmatic, no gene assigned.
- Pimelate [extracellular space] ⇌ Pimelate [periplasm]. Pimelate diffusion extracellular to periplasm, no gene assigned.
- Pimelate [periplasm] ⇌ Pimelate [cytosol]. pimelate transport via diffusion, reversible, periplasmatic, no gene assigned.
- ATP [cytosol] + Water [cytosol] + hydrogenphosphate [periplasm] → ADP [cytosol] + proton [cytosol] + 2 hydrogenphosphate [cytosol]. phosphate transport via ABC system, periplasmatic, no gene assigned.
- proton [periplasm] + hydrogenphosphate [periplasm] ⇌ proton [cytosol] + hydrogenphosphate [cytosol]. Transport of Orthophosphate, periplasmatic, no gene assigned.
- hydrogenphosphate [extracellular space] ⇌ hydrogenphosphate [periplasm]. hydrogenphosphate diffusion extracellular to periplasm, no gene assigned.
- (R)-Pantothenate [extracellular space] ⇌ (R)-Pantothenate [periplasm]. (R)-Pantothenate diffusion extracellular to periplasm, no gene assigned.
- Sodium [periplasm] + (R)-Pantothenate [periplasm] → Sodium [cytosol] + (R)-Pantothenate [cytosol]. Pantothenate sodium symporter, periplasmatic, no gene assigned.
- Diphosphate [cytosol] → Diphosphate [periplasm]. Diphosphate exporter, periplasmatic, no gene assigned.
- Diphosphate [extracellular space] ⇌ Diphosphate [periplasm]. Diphosphate diffusion extracellular to periplasm, no gene assigned.
- Phenylpropanoate [extracellular space] ⇌ Phenylpropanoate [periplasm]. Phenylpropanoate diffusion extracellular to periplasm, no gene assigned.
- proton [periplasm] + Phenylpropanoate [periplasm] ⇌ proton [cytosol] + Phenylpropanoate [cytosol]. 3-phenylpropionate transport via proton symport, reversible, periplasmatic, no gene assigned.
- L-proline [extracellular space] ⇌ L-proline [periplasm]. L-proline diffusion extracellular to periplasm, no gene assigned.
- ATP [cytosol] + Water [cytosol] + L-proline [periplasm] → ADP [cytosol] + proton [cytosol] + hydrogenphosphate [cytosol] + L-proline [cytosol]. L-proline transport via ABC system, periplasmatic, no gene assigned.
- Sodium [periplasm] + L-proline [periplasm] ⇌ Sodium [cytosol] + L-proline [cytosol]. proline transporter, periplasmatic, no gene assigned.
- Putrescine [extracellular space] ⇌ Putrescine [periplasm]. Putrescine diffusion extracellular to periplasm, no gene assigned.
- ATP [cytosol] + Water [cytosol] + Putrescine [periplasm] → ADP [cytosol] + proton [cytosol] + hydrogenphosphate [cytosol] + Putrescine [cytosol]. Putrescine-ABC transport, periplasmatic (EC 3.6.3.31), no gene assigned.
- R406 [extracellular space] ⇌ R406 [periplasm]. R406 diffusion extracellular to periplasm, no gene assigned.
- R788 (Fostamatinib) [extracellular space] ⇌ R788 (Fostamatinib) [periplasm]. R788 (Fostamatinib) diffusion extracellular to periplasm, no gene assigned.
- D-ribose [extracellular space] ⇌ D-ribose [periplasm]. D-ribose diffusion extracellular to periplasm, no gene assigned.
- ATP [cytosol] + Water [cytosol] + D-ribose [periplasm] → ADP [cytosol] + proton [cytosol] + hydrogenphosphate [cytosol] + D-ribose [cytosol]. D-ribose transport via ABC system, periplasmatic (EC 3.6.3.17), no gene assigned.
- ATP [cytosol] + Water [cytosol] + D-ribose [cytosol] → ADP [cytosol] + proton [cytosol] + hydrogenphosphate [cytosol] + D-ribose [periplasm]. D-ribose transport out via ABC system, periplasmatic, no gene assigned.
- L-Rhamnose [extracellular space] ⇌ L-Rhamnose [periplasm]. L-Rhamnose diffusion extracellular to periplasm, no gene assigned.
- proton [periplasm] + L-Rhamnose [periplasm] ⇌ proton [cytosol] + L-Rhamnose [cytosol]. L-rhamnose transport via proton symport, periplasmatic, no gene assigned.
- Salicin [extracellular space] ⇌ Salicin [periplasm]. Salicin diffusion extracellular to periplasm, no gene assigned.
- Phosphoenolpyruvate [cytosol] + Salicin [periplasm] → Pyruvate [cytosol] + Salicin 6-phosphate [cytosol]. salicin transport via PEP:Pyr PTS, periplasmatic, no gene assigned.
- D-glucitol [extracellular space] ⇌ D-glucitol [periplasm]. D-glucitol diffusion extracellular to periplasm, no gene assigned.
- Phosphoenolpyruvate [cytosol] + D-glucitol [periplasm] → Pyruvate [cytosol] + D-Sorbitol 6-phosphate [cytosol]. D sorbitol transport via PEPPyr PTS, periplasmatic, no gene assigned.
- D-serine [extracellular space] ⇌ D-serine [periplasm]. D-serine diffusion extracellular to periplasm, no gene assigned.
- proton [periplasm] + D-serine [periplasm] ⇌ proton [cytosol] + D-serine [cytosol]. d_Serine transport via proton symport, periplasmatic, no gene assigned.
- L-serine [extracellular space] ⇌ L-serine [periplasm]. L-serine diffusion extracellular to periplasm, no gene assigned.
- proton [periplasm] + L-serine [periplasm] → proton [cytosol] + L-serine [cytosol]. Major Facilitator (Mfs) Tcdb:2.A.18.8.1, periplasmatic, no gene assigned.
- L-serine [periplasm] ⇌ L-serine [cytosol]. Major Facilitator (Mfs) Tcdb:2.A.1.44.1, periplasmatic, no gene assigned.
- Siroheme [extracellular space] ⇌ Siroheme [periplasm]. Siroheme diffusion extracellular to periplasm, no gene assigned.
- ATP [cytosol] + Water [cytosol] + Siroheme [periplasm] → ADP [cytosol] + proton [cytosol] + hydrogenphosphate [cytosol] + Siroheme [cytosol]. Siroheme transport via ABC system, periplasmatic, no gene assigned.
- sulfate [extracellular space] ⇌ sulfate [periplasm]. sulfate diffusion extracellular to periplasm, no gene assigned.
- ATP [cytosol] + Water [cytosol] + sulfate [periplasm] → ADP [cytosol] + proton [cytosol] + hydrogenphosphate [cytosol] + sulfate [cytosol]. sulfate transport via ABC system, periplasmatic (EC 3.6.3.25), no gene assigned.
- Spermidine [extracellular space] ⇌ Spermidine [periplasm]. Spermidine diffusion extracellular to periplasm, no gene assigned.
- ATP [cytosol] + Water [cytosol] + Spermidine [periplasm] → ADP [cytosol] + proton [cytosol] + hydrogenphosphate [cytosol] + Spermidine [cytosol]. spermidine transport via ABC system, periplasmatic (EC 3.6.3.31), no gene assigned.
- Succinate [extracellular space] ⇌ Succinate [periplasm]. Succinate diffusion extracellular to periplasm, no gene assigned.
- 2 proton [periplasm] + Succinate [periplasm] → 2 proton [cytosol] + Succinate [cytosol]. succinate transport via proton symport (2 H), periplasmatic, no gene assigned.
- proton [periplasm] + Succinate [periplasm] ⇌ proton [cytosol] + Succinate [cytosol]. succinate transport via proton symport, periplasmatic, no gene assigned.
- 3 proton [periplasm] + Succinate [periplasm] → 3 proton [cytosol] + Succinate [cytosol]. Succintate transport via proton symport (3 H), periplasmatic, no gene assigned.
- Sucrose [extracellular space] ⇌ Sucrose [periplasm]. Sucrose diffusion extracellular to periplasm, no gene assigned.
- Phosphoenolpyruvate [cytosol] + Sucrose [periplasm] → Pyruvate [cytosol] + Sucrose 6-phosphate [cytosol]. sucrose transport via PEP:Pyr PTS, periplasmatic, no gene assigned.
- sulfoacetate [extracellular space] ⇌ sulfoacetate [periplasm]. sulfoacetate diffusion extracellular to periplasm, no gene assigned.
- ATP [cytosol] + Water [cytosol] + sulfoacetate [periplasm] → ADP [cytosol] + proton [cytosol] + hydrogenphosphate [cytosol] + sulfoacetate [cytosol]. sulfoacetate transport via ABC system, periplasmatic, no gene assigned.
- Taurine [extracellular space] ⇌ Taurine [periplasm]. Taurine diffusion extracellular to periplasm, no gene assigned.
- ATP [cytosol] + Water [cytosol] + Taurine [periplasm] → ADP [cytosol] + proton [cytosol] + hydrogenphosphate [cytosol] + Taurine [cytosol]. taurine transport via ABC system, periplasmatic (EC 3.6.3.36), no gene assigned.
- taurocholate [extracellular space] ⇌ taurocholate [periplasm]. Taurocholate diffusion extracellular to periplasm, no gene assigned.
- taurochenodeoxycholate [extracellular space] ⇌ taurochenodeoxycholate [periplasm]. taurochenodeoxycholate diffusion extracellular to periplasm, no gene assigned.
- Taurodeoxycholic acid [extracellular space] ⇌ Taurodeoxycholic acid [periplasm]. Taurodeoxycholic acid diffusion extracellular to periplasm, no gene assigned.
- Thiamin [extracellular space] ⇌ Thiamin [periplasm]. Thiamin diffusion extracellular to periplasm, no gene assigned.
- ATP [cytosol] + Water [cytosol] + Thiamin [periplasm] → ADP [cytosol] + proton [cytosol] + hydrogenphosphate [cytosol] + Thiamin [cytosol]. thiamine transport via ABC system, periplasmatic, no gene assigned.
- proton [cytosol] + Thiamin [periplasm] ⇌ proton [periplasm] + Thiamin [cytosol]. Thiamine Transport in via Proton Antiport, periplasmatic, no gene assigned.
- Trehalose [extracellular space] ⇌ Trehalose [periplasm]. Trehalose diffusion extracellular to periplasm, no gene assigned.
- Phosphoenolpyruvate [cytosol] + Trehalose [periplasm] → Pyruvate [cytosol] + alpha,alpha-Trehalose 6-phosphate [cytosol]. trehalose transport via PEP:Pyr PTS, periplasmatic (EC 2.7.1.69), no gene assigned.
- L-tryptophan [extracellular space] ⇌ L-tryptophan [periplasm]. L-tryptophan diffusion extracellular to periplasm, no gene assigned.
- proton [periplasm] + L-tryptophan [periplasm] ⇌ proton [cytosol] + L-tryptophan [cytosol]. L-tryptophan reversible transport via proton symport, periplasmatic, no gene assigned.
- thiosulfate(2-) [extracellular space] ⇌ thiosulfate(2-) [periplasm]. thiosulfate(2-) diffusion extracellular to periplasm, no gene assigned.
- ATP [cytosol] + Water [cytosol] + thiosulfate(2-) [periplasm] → ADP [cytosol] + proton [cytosol] + hydrogenphosphate [cytosol] + thiosulfate(2-) [cytosol]. thiosulfate transport via ABC system, periplasmatic (EC 3.6.3.25), no gene assigned.
- tetradecanoate (n-C14:0) [extracellular space] ⇌ tetradecanoate (n-C14:0) [periplasm]. tetradecanoate (n-C14:0) diffusion extracellular to periplasm, no gene assigned.
- proton [periplasm] + tetradecanoate (n-C14:0) [periplasm] → proton [cytosol] + tetradecanoate (n-C14:0) [cytosol]. Tetradecanoate transport via proton symport, periplasmatic, no gene assigned.
- L-tyrosine [extracellular space] ⇌ L-tyrosine [periplasm]. L-tyrosine diffusion extracellular to periplasm, no gene assigned.
- proton [periplasm] + L-tyrosine [periplasm] ⇌ proton [cytosol] + L-tyrosine [cytosol]. L-tyrosine reversible transport via proton symport, periplasmatic, no gene assigned.
- uracil [extracellular space] ⇌ uracil [periplasm]. uracil diffusion extracellular to periplasm, no gene assigned.
- proton [periplasm] + uracil [periplasm] → proton [cytosol] + uracil [cytosol]. uracil transport in via proton symport, periplasmatic, no gene assigned.
- Urea [extracellular space] ⇌ Urea [periplasm]. Urea diffusion extracellular to periplasm, no gene assigned.
- Urea [periplasm] ⇌ Urea [cytosol]. Urea Transport via Facilitate Diffusion, periplasmatic, no gene assigned.
- L-valine [extracellular space] ⇌ L-valine [periplasm]. L-valine diffusion extracellular to periplasm, no gene assigned.
- ATP [cytosol] + Water [cytosol] + L-valine [periplasm] → ADP [cytosol] + proton [cytosol] + hydrogenphosphate [cytosol] + L-valine [cytosol]. L-valine transport via ABC system, periplasmatic, no gene assigned.
- proton [periplasm] + L-valine [periplasm] ⇌ proton [cytosol] + L-valine [cytosol]. L-valine reversible transport via proton symport, periplasmatic, no gene assigned.
- Sodium [periplasm] + L-valine [periplasm] → Sodium [cytosol] + L-valine [cytosol]. L-Valine Transport in via Sodium Symport, periplasmatic, no gene assigned.
- Xanthine [extracellular space] ⇌ Xanthine [periplasm]. Xanthine diffusion extracellular to periplasm, no gene assigned.
- proton [periplasm] + Xanthine [periplasm] → proton [cytosol] + Xanthine [cytosol]. xanthine transport in via proton symport, periplasmatic, no gene assigned.
- xanthosine [extracellular space] ⇌ xanthosine [periplasm]. xanthosine diffusion extracellular to periplasm, no gene assigned.
- proton [periplasm] + xanthosine [periplasm] ⇌ proton [cytosol] + xanthosine [cytosol]. Xanthosine transport via proton symport (periplasm), periplasmatic, no gene assigned.
- aldehydo-D-xylose [extracellular space] ⇌ aldehydo-D-xylose [periplasm]. aldehydo-D-xylose diffusion extracellular to periplasm, no gene assigned.
- ATP [cytosol] + Water [cytosol] + aldehydo-D-xylose [periplasm] → ADP [cytosol] + proton [cytosol] + hydrogenphosphate [cytosol] + aldehydo-D-xylose [cytosol]. D-xylose transport via ABC system, periplasmatic, no gene assigned.